Pantothenate and CoA biosynthesis in an organism or community that the file does not name
Subsystem of GCF_964063415.1_Latilactobacillus_sakei_J33_protein_gapfilled_noO2_appliedMedium (Shinzen31/models_gapfilled), a genome-scale metabolic model of an organism or community that the file does not name. It holds 9 reactions and 6 genes.
The model file names no subsystems; reactions are grouped by the subsystem or pathway that their identifiers have in BiGG, VMH, KEGG or MetaCyc, so a group may be only a fragment of its pathway.

1. CoA:apo-[acyl-carrier-protein] pantetheinephosphotransferase (rxn06023_c0), EC 2.7.8.-, 2.7.8.7
   apo-ACP + CoA <=> Adenosine 3-5-bisphosphate + ACP  (cytosol)
   Genes: WP_011375307.1

2. (R)-Pantoate:NADP+ 2-oxidoreductase (rxn01790_c0), EC 1.1.1.169
   Pantoate + NADP <=> 2-Dehydropantoate + NADPH + H+  (cytosol)
   Genes: WP_011373756.1

3. ATP:pantothenate 4'-phosphotransferase (rxn12510_c0), EC 2.7.1.33
   PAN + ATP => ADP + H+ + 4-phosphopantothenate  (cytosol)
   Genes: WP_096585693.1

4. (R)-4'-Phosphopantothenate:L-cysteine ligase (rxn09177_c0), EC 6.3.2.5
   CTP + L-Cysteine + 4-phosphopantothenate => PPi + CMP + 2 H+ + (R)-4'-Phosphopantothenoyl-L-cysteine  (cytosol)
   Genes: WP_016264860.1

5. N-[(R)-4'-Phosphopantothenoyl]-L-cysteine carboxy-lyase (rxn02341_c0), EC 4.1.1.36
   (R)-4'-Phosphopantothenoyl-L-cysteine + H+ => CO2 + Phosphopantetheine  (cytosol)
   Genes: WP_016264860.1

6. ATP:pantetheine-4'-phosphate adenylyltransferase (rxn02175_c0), EC 2.7.7.3
   ATP + Phosphopantetheine => PPi + Dephospho-CoA  (cytosol)
   Genes: WP_025015732.1

7. ATP:dephospho-CoA 3'-phosphotransferase (rxn00100_c0), EC 2.7.1.24
   Dephospho-CoA + ATP => ADP + CoA + H+  (cytosol)
   Genes: WP_016265455.1

8. (R)-4'-Phosphopantothenate:L-cysteine ligase (rxn12512_c0), EC 6.3.2.5, 6.3.2.51
   ATP + L-Cysteine + 4-phosphopantothenate => PPi + AMP + 2 H+ + (R)-4'-Phosphopantothenoyl-L-cysteine  (cytosol)
   Genes: WP_016264860.1

9. ATP:pantothenate 4'-phosphotransferase (rxn02128_c0), EC 2.7.1.33, 2.7.1.34
   Pantetheine + ATP => ADP + H+ + Phosphopantetheine  (cytosol)
   Genes: WP_096585693.1